One subsystem of AGORA2 Salmonella enterica subsp enterica serovar Agona str 02 O 05, a genome-scale metabolic model of Salmonella enterica subsp enterica serovar Agona str 02 O 05, version 2.01: 6 reactions and 14 genes.

- H+ + Oxaloacetate → CO2 + Pyruvate in the cytosol. Oxaloacetate Decarboxylase (EC 1.1.1.38, 1.1.1.40, 4.1.1.-, 4.1.1.3), encoded by SA02_RS28755 or SA02_RS05820 or SA02_RS05710. KEGG R00219; MetaNetX MNXR102097.
- ATP + H+ + Propionate → Propinol adenylate + Diphosphate in the cytosol. Propanoate:CoA ligase (AMP-forming) irreversible, encoded by WP_000083877.1 or SA02_RS27510.
- Propinol adenylate + CoA ⇌ AMP + H+ + Propanoyl-CoA in the cytosol. Propinol Adenylate:Coa Ligase (AMP-Forming) Ec:6.2.1.17 Ec:6.2.1.1, encoded by WP_000083877.1 or SA02_RS27510. MetaNetX MNXR5630.
- ATP + D-glycerate → 3-Phospho-D-glycerate + ADP + H+ in the cytosol. ATP:(R)-Glycerate 3-Phosphotransferase Ec:2.7.1.31, encoded by (WP_000706331.1 or SA02_RS17775 or SA02_RS16465 or WP_000706369.1 or SA02_RS24215 or WP_000706487.1) or (SA02_RS09125 or SA02_RS17500). MetaNetX MNXR2756.
- Isocitrate + NADP+ ⇌ oxalatosuccinate(3-) + H+ + NADPH in the cytosol. Isocitrate:NADP+ Oxidoreductase (Decarboxylating) Ec:1.1.1.42, encoded by SA02_RS10120. KEGG R01899; MetaNetX MNXR105340.
- oxalatosuccinate(3-) + H+ → 2-Oxoglutarate + CO2 in the cytosol. Oxalosuccinate:NADP+ Oxidoreductase (Decarboxylating) Ec:1.1.1.42, encoded by SA02_RS10120. KEGG R00268; MetaNetX MNXR105305.

Genes: SA02_RS28755, SA02_RS05820, SA02_RS05710, SA02_RS10120, WP_000083877.1, SA02_RS27510, WP_000706331.1, SA02_RS17775, SA02_RS16465, WP_000706369.1, SA02_RS24215, WP_000706487.1, SA02_RS09125, SA02_RS17500

Subsystem: Unassigned